One subsystem of 1206743.4 (emmamglass/ProbioticsAndWomensHealth), a genome-scale metabolic model of Nocardia veterana NBRC 100344: 8 reactions and 15 genes.
The model file names no subsystems; reactions are grouped by the subsystem or pathway that their identifiers have in BiGG, VMH, KEGG or MetaCyc, so a group may be only a fragment of its pathway.
Gene identifiers with a prefix, such as nno:NONO_c25090, appear to be sequence matches in KEGG and can belong to other species.

reaction | equation | compartment | EC | gene rule | PMID
ethylnitronate:oxygen 2-oxidoreductase (nitrite-forming) | Ethylnitronate + O2 + H+ + FMNH2 <-> H2O + FMN + Acetaldehyde + Nitrite | cytosol | 1.13.12.16 | nno:NONO_c25090 or tbh:Tbon_12450 or nno:NONO_c08110 or reh:H16_B0658 or reh:H16_B0401 | -
Nitrite Reductase (No-Forming) | H+ + Nitrite + Cytochrome c2+ <-> NO + H2O + Cytochrome c3+ | cytosol | 1.7.2.1 | nga:Ngar_c28950 | -
Nitric-Oxide:Oxidized Azurin Oxidoreductase | Oxidized azurin + H2O + NO <-> Reduced azurin + H+ + Nitrite | cytosol | 1.7.2.1 | nga:Ngar_c28950 | -
ammonium-hydroxide:NADP+ oxidoreductase | 3 NADH + 4 H+ + Nitrite -> NH4OH + H2O + 3 NAD | cytosol | 1.7.1.4 | nno:NONO_c14150 or nno:NONO_c14140 | -
Nitrite:ferredoxin oxidoreductase | H2O + Nitrite + 2 Oxidizedferredoxin <-> 3 H+ + Nitrate + 2 Reducedferredoxin | cytosol | 1.7.7.2 | agv:OJF2_33350 | -
reduced ferredoxin:dinitrogen oxidoreductase (ATP-hydrolysing) | N2 + 16 H2O + 16 ATP + 8 Reducedferredoxin <-> 16 ADP + 16 Phosphate + 2 NH3 + 6 H+ + 8 Oxidizedferredoxin + H2 | cytosol | 1.18.6.1 | geo:Geob_2455 | -
Cyanate Lyase | Cyanate + H+ + H2CO3 <-> CO2 + Carbamate | cytosol | 4.2.1.104 | nno:NONO_c15470 | -
ATP:carbamate phosphotransferase | Carbamate + ATP <-> ADP + Carbamoylphosphate | cytosol | 2.7.2.2 | nno:NONO_c45200 or haxi:HAALTHF_04080n or nno:NONO_c45190 or fsy:FsymDg_3316 | -

Subsystem: Nitrogen metabolism